One subsystem of AGORA2 Staphylococcus aureus subsp aureus CIG1233, a genome-scale metabolic model of Staphylococcus aureus subsp aureus CIG1233, version 2.01: 7 reactions and 9 genes.

reaction | equation | compartment | EC | gene rule | PMID
Formate Dehydrogenase | Formate + NAD+ -> CO2 + NADH | cytosol | 1.2.1.2 | DH53_RS04410 or DH53_RS07620 or DH53_RS04255 | -
Glycoaldehyde:CO2 ligase | CO2 + glycolaldehyde -> H+ + 3-hydroxypyruvate | cytosol | 4.1.1.40 | - | -
glu-L[c]:ferredoxin oxidoreductase (transaminating) | Oxidized ferredoxin + 2 L-glutamate <-> 2-Oxoglutarate + Reduced ferredoxin + L-glutamine | cytosol | 1.4.7.1 | DH53_RS05250 | -
Glyoxylate Oxidase | glyoxylate + H2O + NAD+ -> 2 H+ + NADH + oxalate(2-) | cytosol | - | DH53_RS18295 or DH53_RS17520 | -
Glycolate dehydrogenase (NAD) | glyoxylate + H+ + NADH -> glycolate + NAD+ | cytosol | 1.1.1.26 | (DH53_RS11230 or DH53_RS04385) and (DH53_RS11230 or DH53_RS04385) | -
Glycolate Dehydrogenase (NADP) | glyoxylate + H+ + NADPH -> glycolate + NADP+ | cytosol | 1.1.1.79 | (DH53_RS04385 or DH53_RS11230) and (DH53_RS04385 or DH53_RS11230) | -
Phosphoglycolate Phosphatase | 2-phosphonatoglycolate(3-) + H2O -> glycolate + phosphate | cytosol | 3.1.3.18 | DH53_RS04465 | -

Genes: DH53_RS04410, DH53_RS07620, DH53_RS04255, DH53_RS05250, DH53_RS18295, DH53_RS17520, DH53_RS11230, DH53_RS04385, DH53_RS04465

Subsystem: Glyoxylate and dicarboxylate metabolism